AGORA2 Escherichia coli KTE162: CoA synthesis
Organism: Escherichia coli KTE162
13 reactions and 11 genes.

reaction | equation | compartment | EC | gene rule | PMID
ATP:Pantothenate 4-Phosphotransferase | ATP + pantetheine ⇌ ADP + proton + Pantetheine 4-phosphate | cytosol | 2.7.1.33 | 1182734.3.4501_7.peg | -
Phosphopantetheine Adenylyltransferase (Ec 2.7.7.3) | ATP + proton + Pantetheine 4-phosphate → Dephospho-CoA + Diphosphate | cytosol | - | 1182734.3.4141_15.peg | -
Dephospho Coenzyme A Kinase | ATP + Dephospho-CoA → ADP + Coenzyme A + proton | cytosol | 2.7.1.24 | 1182734.3.254_12.peg | -
2 dehydropantoate formaldehyde lyase 3 methyl 2 oxobutanoate forming | 2-Dehydropantoate ⇌ 3-methyl-2-oxobutanoate + formaldehyde | cytosol | - | A31I_RS01750 | -
3-methyl-2-oxobutanoate hydroxymethyltransferase | 3-methyl-2-oxobutanoate + Water + 5,10-Methylenetetrahydrofolate → 2-Dehydropantoate + 5,6,7,8-Tetrahydrofolate | cytosol | 2.1.2.11 | 1182734.3.291.peg | -
2-dehydropantoate 2-reductase | 2-Dehydropantoate + proton + Nicotinamide adenine dinucleotide phosphate - reduced → Nicotinamide adenine dinucleotide phosphate + (R)-Pantoate | cytosol | 1.1.1.169 | 1182734.3.695.peg | -
pantothenate synthase | beta-alanine + ATP + (R)-Pantoate → AMP + proton + (R)-Pantothenate + Diphosphate | cytosol | 6.3.2.1 | 1182734.3.290.peg | -
Pantothenate Kinase | ATP + (R)-Pantothenate → D-4-Phosphopantothenate + ADP + proton | cytosol | 2.7.1.33 | 1182734.3.4501_7.peg | -
Phosphopantothenate-Cysteine Ligase | D-4-Phosphopantothenate + ATP + L-cysteine → N-((R)-4-Phosphopantothenoyl)-L-cysteine + AMP + proton + Diphosphate | cytosol | 6.3.2.-, 6.3.2.5 | A31I_RS03685 | -
Phosphopantothenoylcysteine Decarboxylase | N-((R)-4-Phosphopantothenoyl)-L-cysteine + proton → Carbon dioxide + Pantetheine 4-phosphate | cytosol | 4.1.1.36 | 1182734.3.4146.peg | -
(R)-4-Phosphopantothenate:L-Cysteine Ligase Ec:6.3.2.5 | D-4-Phosphopantothenate + CTP + L-cysteine → N-((R)-4-Phosphopantothenoyl)-L-cysteine + CMP + proton + Diphosphate | cytosol | 6.3.2.5 | 1182734.3.4146.peg | -
acyl-carrier protein synthase | apoprotein + Coenzyme A → acyl carrier protein + proton + adenosine 3,5-bismonophosphate(4-) | cytosol | 2.7.8.7 | A31I_RS09295 | -
[acyl-carrier-protein] phosphodiesterase | acyl carrier protein + Water → apoprotein + proton + Pantetheine 4-phosphate | cytosol | 3.1.4.14 | A31I_RS20040 | -

Genes: A31I_RS01750, A31I_RS09295, A31I_RS20040, 1182734.3.254_12.peg, 1182734.3.695.peg, 1182734.3.291.peg, 1182734.3.290.peg, 1182734.3.4501_7.peg, 1182734.3.4146.peg, A31I_RS03685, 1182734.3.4141_15.peg